1196172.3 (emmamglass/PATHGENN): Taurine and hypotaurine metabolism
Organism: Listeria monocytogenes serotype 4b str. 02-1289
4 reactions and 8 genes.
The model file names no subsystems; reactions are grouped by the subsystem or pathway that their identifiers have in BiGG, VMH, KEGG or MetaCyc, so a group may be only a fragment of its pathway.
Gene identifiers with a prefix, such as lia:JL58_06030, appear to be sequence matches in KEGG and can belong to other species.

reaction | equation | compartment | EC | gene rule | PMID
rxn34298_c: Acetyl-Coa:Phosphate Acetyltransferase | Acetyl-CoA + Phosphate <-> Acetylphosphate + CoA | cytosol | 2.3.1.8 | lia:JL58_06030 or lmf:LMOf2365_2135 or rtg:NCTC13098_06494 | -
rxn34299_c: Acetate Kinase (Ec:2.7.2.1) | ATP + Acetate <-> ADP + Acetylphosphate | cytosol | 2.7.2.1, 2.7.2.15 | achr:C2U31_11105 or lmol:LMOL312_1581 or lmf:LMOf2365_1176 | -
rxn01784_c: 3-Sulfino-L-alanine carboxy-lyase | H+ + 3-Sulfinoalanine -> Hypotaurine + CO2 | cytosol | 4.1.1.15, 4.1.1.29 | lmf:LMOf2365_2405 or lmf:LMOf2365_2334 | -
rxn01231_c: 3-Sulfo-L-Alanine Carboxy-Lyase (Taurine-Forming) | H+ + L-Cysteate -> CO2 + Taurine | cytosol | 4.1.1.-, 4.1.1.15, 4.1.1.29 | lmf:LMOf2365_2405 or lmf:LMOf2365_2334 | -

Genes: lia:JL58_06030, lmf:LMOf2365_2135, rtg:NCTC13098_06494, achr:C2U31_11105, lmol:LMOL312_1581, lmf:LMOf2365_1176, lmf:LMOf2365_2405, lmf:LMOf2365_2334